One subsystem of Lactobacillus kunkeei strain LAan (Tjmoutinho/Lactobacillus), a genome-scale metabolic model of Apilactobacillus kunkeei: 41 reactions and 33 genes.
The model file names no subsystems; reactions are grouped by the subsystem or pathway that their identifiers have in BiGG, VMH, KEGG or MetaCyc, so a group may be only a fragment of its pathway.

- H2O + ATP => ADP + Phosphate + H+ in the cytosol. ATP phosphohydrolase (protein-secreting) (EC 3.6.1.15, 3.6.1.3, 3.6.1.5), encoded by 148814_._10_._peg_._1072 or 148814_._10_._peg_._302.
- H2O + Guanosine 3',5'-bis(diphosphate) => PPi + GDP in the cytosol. guanosine-3',5'-bis(diphosphate) 3'-diphosphohydrolase (EC 3.1.7.2), encoded by 148814_._10_._peg_._828.
- ATP + AMP + H+ <=> 2 ADP in the cytosol. ATP:AMP phosphotransferase (EC 2.7.4.3), encoded by 148814_._10_._peg_._1015.
- GTP + trdrd => H2O + dGTP + trdox in the cytosol. 2'-Deoxyguanosine 5'-triphosphate:oxydized-thioredoxin 2'-oxidoreductase (EC 1.17.4.2), encoded by 148814_._10_._peg_._45.
- ATP + Deoxyguanosine <=> ADP + H+ + dGMP in the cytosol. ATP:deoxyguanosine 5'-phosphotransferase (EC 2.7.1.113), encoded by ((148814_._10_._peg_._1047 or 148814_._10_._peg_._606) and (148814_._10_._peg_._1047 or 148814_._10_._peg_._606)) or (148814_._10_._peg_._1047 or 148814_._10_._peg_._606).
- ATP + H+ + dGMP <=> ADP + dGDP in the cytosol. ATP:(d)GMP phosphotransferase (EC 2.7.4.12, 2.7.4.8), encoded by 148814_._10_._peg_._734 or 148814_._10_._peg_._734.
- H2O + Adenosine <=> D-Ribose + Adenine in the cytosol. Adenosine ribohydrolase (EC 3.2.2.1, 3.2.2.7, 3.2.2.8), encoded by 148814_._10_._peg_._213.
- H2O + Xanthosine <=> D-Ribose + XAN in the cytosol. Xanthosine ribohydrolase (EC 3.2.2.1, 3.2.2.8), encoded by 148814_._10_._peg_._213.
- H2O + Inosine <=> D-Ribose + HYXN in the cytosol. Inosine ribohydrolase (EC 3.2.2.1, 3.2.2.2, 3.2.2.8), encoded by 148814_._10_._peg_._213.
- H2O + Guanosine <=> D-Ribose + Guanine in the cytosol. Guanosine ribohydrolase (EC 3.2.2.1, 3.2.2.8), encoded by 148814_._10_._peg_._213.
- PRPP + Guanine => PPi + H+ + GMP in the cytosol. GMP:diphosphate 5-phospho-alpha-D-ribosyltransferase (EC 2.4.2.22, 2.4.2.7, 2.4.2.8), encoded by 148814_._10_._peg_._341.
- NADPH + 2 H+ + GMP => NADP + NH3 + IMP in the cytosol. inosine-5'-phosphate:NADP+ oxidoreductase (aminating) (EC 1.6.6.8, 1.7.1.7), encoded by 148814_._10_._peg_._239.
- GTP + L-Aspartate + IMP => Phosphate + GDP + 2 H+ + Adenylosuccinate in the cytosol. IMP:L-aspartate ligase (GDP-forming) (EC 6.3.4.4), encoded by 148814_._10_._peg_._240.
- Adenylosuccinate <=> AMP + Fumarate in the cytosol. N6-(1,2-dicarboxyethyl)AMP AMP-lyase (fumarate-forming) (EC 4.3.2.2), encoded by 148814_._10_._peg_._241 or 148814_._10_._peg_._241.
- SAICAR <=> H+ + Fumarate + AICAR in the cytosol. 1-(5'-Phosphoribosyl)-5-amino-4-(N-succinocarboxamide)-imidazole AMP-lyase (EC 4.3.2.2), encoded by 148814_._10_._peg_._241 or 148814_._10_._peg_._241.
- 10-Formyltetrahydrofolate + AICAR <=> Tetrahydrofolate + FAICAR in the cytosol. 10-Formyltetrahydrofolate:5'-phosphoribosyl-5-amino-4-imidazolecarboxamide formyltransferase (EC 2.1.2.3), encoded by 148814_._10_._peg_._1289 and 148814_._10_._peg_._1289.
- 10-Formyltetrahydrofolate + GAR <=> H+ + Tetrahydrofolate + N-Formyl-GAR in the cytosol. 10-Formyltetrahydrofolate:5'-phosphoribosylglycinamide formyltransferase (EC 2.1.2.2), encoded by 148814_._10_._peg_._1290 or 148814_._10_._peg_._1290.
- H2O + ATP + L-Glutamine + N-Formyl-GAR => ADP + Phosphate + L-Glutamate + H+ + 5'-Phosphoribosylformylglycinamidine in the cytosol. 5'-Phosphoribosylformylglycinamide:L-glutamine amido-ligase (ADP-forming) (EC 6.3.5.3), encoded by 148814_._10_._peg_._1293 and 148814_._10_._peg_._1294.
- ATP + 5'-Phosphoribosylformylglycinamidine <=> ADP + Phosphate + H+ + AIR in the cytosol. 2-(Formamido)-N1-(5-phosphoribosyl)acetamidine cyclo-ligase (ADP-forming) (EC 6.3.3.1), encoded by 148814_._10_._peg_._1291 or 148814_._10_._peg_._1291.
- H2O + IMP <=> FAICAR in the cytosol. IMP 1,2-hydrolase (decyclizing) (EC 2.1.2.3, 3.5.4.10), encoded by 148814_._10_._peg_._1289 and 148814_._10_._peg_._1289.
- H2O + NAD + IMP <=> NADH + H+ + XMP in the cytosol. IMP:NAD+ oxidoreductase (EC 1.1.1.205), encoded by 148814_._10_._peg_._282.
- ATP + H+ + GMP <=> ADP + GDP in the cytosol. ATP:GMP phosphotransferase (EC 2.7.4.8), encoded by 148814_._10_._peg_._734 or 148814_._10_._peg_._734.
- PRPP + HYXN => PPi + H+ + IMP in the cytosol. IMP:diphosphate phospho-D-ribosyltransferase (EC 2.4.2.8), encoded by 148814_._10_._peg_._341.
- H2O + H+ + Adenine <=> NH3 + HYXN in the cytosol. Adenine aminohydrolase (EC 3.5.4.2), encoded by 148814_._10_._peg_._65.
- PRPP + XAN => PPi + H+ + XMP in the cytosol. XMP:pyrophosphate phosphoribosyltransferase (EC 2.4.2.22, 2.4.2.8), encoded by 148814_._10_._peg_._341 or 148814_._10_._peg_._999.
- PRPP + Adenine => PPi + AMP + H+ in the cytosol. AMP:diphosphate phospho-D-ribosyltransferase (EC 2.4.2.7, 2.4.2.8), encoded by 148814_._10_._peg_._869.
- H2O + L-Glutamine + PRPP => PPi + L-Glutamate + H+ + 5-Phosphoribosylamine in the cytosol. 5-phosphoribosylamine:diphosphate phospho-alpha-D-ribosyltransferase (glutamate-amidating) (EC 2.4.2.14), encoded by 148814_._10_._peg_._1292.
- ATP + Glycine + 5-Phosphoribosylamine => ADP + Phosphate + H+ + GAR in the cytosol. 5-Phospho-D-ribosylamine:glycine ligase (ADP-forming) (EC 6.3.4.13), encoded by 148814_._10_._peg_._1288.
- ATP + L-Aspartate + 5'-Phosphoribosyl-4-carboxy-5-aminoimidazole => ADP + Phosphate + H+ + SAICAR in the cytosol. 1-(5-Phosphoribosyl)-5-amino-4-carboxyimidazole:L-aspartate ligase (ADP-forming) (EC 6.3.2.6), encoded by 148814_._10_._peg_._1296 or 148814_._10_._peg_._1291.
- H2O + ADPribose => AMP + 2 H+ + ribose-5-phosphate in the cytosol. ADPribose ribophosphohydrolase (EC 3.6.1.-, 3.6.1.13, 3.6.1.21), encoded by 148814_._10_._peg_._913.
- ATP + Deoxyadenosine <=> ADP + H+ + dAMP in the cytosol. ATP:deoxyadenosine 5'-phosphotransferase (EC 2.7.1.76), encoded by (148814_._10_._peg_._1047 or 148814_._10_._peg_._606) and (148814_._10_._peg_._1047 or 148814_._10_._peg_._606).
- ATP + H+ + dAMP <=> ADP + dADP in the cytosol. ATP:dAMP phosphotransferase (EC 2.7.4.11, 2.7.4.3), encoded by 148814_._10_._peg_._1015.
- ADP + trdrd => H2O + dADP + trdox in the cytosol. 2'-Deoxyadenosine 5'-diphosphate:oxidized-thioredoxin 2'-oxidoreductase (EC 1.17.4.1), encoded by 148814_._10_._peg_._111 and 148814_._10_._peg_._377 and 148814_._10_._peg_._378.
- ATP + GTP <=> AMP + 2 H+ + Guanosine 5'-triphosphate,3'-diphosphate in the cytosol. ATP:GTP 3'-diphosphotransferase (EC 2.7.6.5), encoded by 148814_._10_._peg_._828 or 148814_._10_._peg_._936.
- H2O + 2',3'-Cyclic AMP => H+ + 3'-AMP in the cytosol. 2',3'-Cyclic AMP 3'-nucleotidohydrolase (EC 3.1.4.16), encoded by 148814_._10_._peg_._210.
- H2O + 2',3'-Cyclic GMP => H+ + Gp in the cytosol. 2',3'-Cyclic GMP 3'-nucleotidohydrolase (EC 3.1.4.16), encoded by 148814_._10_._peg_._210.
- ATP + Adenosine <=> ADP + AMP + H+ in the cytosol. ATP:adenosine 5'-phosphotransferase (EC 2.7.1.20, 2.7.1.74), encoded by 148814_._10_._peg_._636.
- GDP + trdrd => H2O + dGDP + trdox in the cytosol. 2'-Deoxyguanosine 5'-diphosphate:oxidized-thioredoxin 2'-oxidoreductase (EC 1.17.4.1), encoded by 148814_._10_._peg_._111 and 148814_._10_._peg_._377 and 148814_._10_._peg_._378.
- H2O + 5-Hydroxyisourate => H+ + 5-Hydroxy-2-oxo-4-ureido-2,5-dihydro-1H-imidazole-5-carboxylate in the cytosol. 5-Hydroxyisourate amidohydrolase (EC 3.5.2.17), encoded by 148814_._10_._peg_._230.
- 5-Hydroxy-2-oxo-4-ureido-2,5-dihydro-1H-imidazole-5-carboxylate => CO2 + (R)-Allantoin in the cytosol. rxn04457, no gene assigned.
- ATP + trdrd => H2O + dATP + trdox in the cytosol. 2'-Deoxyadenosine 5'-triphosphate:oxydized-thioredoxin 2'-oxidoreductase (EC 1.17.4.2), encoded by 148814_._10_._peg_._45.

Genes: 148814_._10_._peg_._341, 148814_._10_._peg_._1072, 148814_._10_._peg_._302, 148814_._10_._peg_._241, 148814_._10_._peg_._828, 148814_._10_._peg_._239, 148814_._10_._peg_._1015, 148814_._10_._peg_._65, 148814_._10_._peg_._45, 148814_._10_._peg_._1047, 148814_._10_._peg_._606, 148814_._10_._peg_._213, 148814_._10_._peg_._869, 148814_._10_._peg_._1292, 148814_._10_._peg_._240, 148814_._10_._peg_._734, 148814_._10_._peg_._1296, 148814_._10_._peg_._1291, 148814_._10_._peg_._999, 148814_._10_._peg_._1289, 148814_._10_._peg_._913, 148814_._10_._peg_._1288, 148814_._10_._peg_._111, 148814_._10_._peg_._377, 148814_._10_._peg_._378, 148814_._10_._peg_._936, 148814_._10_._peg_._210, 148814_._10_._peg_._282, 148814_._10_._peg_._1293, 148814_._10_._peg_._1294, 148814_._10_._peg_._636, 148814_._10_._peg_._230, 148814_._10_._peg_._1290

Subsystem: Purine metabolism